indole-3-acetate biosynthesis III (bacteria) in an organism or community that the file does not name
Subsystem of MAGs_co_1366 (ParkinsonLab/ChickenGIT_modeling), a genome-scale metabolic model of an organism or community that the file does not name. It holds 8 reactions and 1 gene.

- H2O + Acetamide -> NH3 + Acetate in the cytosol. Acetamide amidohydrolase (EC 3.5.1.4), encoded by MAGs_co_1366_fna16_3213_1777. KEGG R00321; MetaNetX MNXR95815.
- H2O + H+ + 2-Phenylacetamide -> NH3 + PACT in the cytosol. 2-phenylacetamide amidohydrolase (EC 3.5.1.4), encoded by MAGs_co_1366_fna16_3213_1777. KEGG R02540; MetaNetX MNXR95813.
- H2O + Indole-3-acetamide -> NH3 + Indoleacetate in the cytosol. Indole-3-acetamide amidohydrolase (EC 3.5.1.4), encoded by MAGs_co_1366_fna16_3213_1777. KEGG R03096; MetaNetX MNXR95814.
- H2O + 4-Guanidinobutanamide -> NH3 + 4-Guanidinobutanoate in the cytosol. 4-Guanidinobutanamide amidohydrolase (EC 3.5.1.4), encoded by MAGs_co_1366_fna16_3213_1777. KEGG R03180; MetaNetX MNXR95812.
- H2O + Acrylamide -> NH3 + Acrylate in the cytosol. AMID5 (EC 3.5.1.4), encoded by MAGs_co_1366_fna16_3213_1777. KEGG R05551; MetaNetX MNXR95816.
- H2O + Benzamide -> NH3 + Benzoate in the cytosol. Acylamide aminohydrolase (EC 3.5.1.4), encoded by MAGs_co_1366_fna16_3213_1777. KEGG R05590; MetaNetX MNXR109702.
- H2O + Monocarboxylic acid amide -> NH3 + Carboxylic acid in the cytosol. Monocarboxylic acid amide amidohydrolase (EC 3.5.1.4), encoded by MAGs_co_1366_fna16_3213_1777. KEGG R03909; MetaNetX MNXR108518.
- H2O + Nicotinamide -> NH3 + Niacin in the cytosol. Nicotinamidase (EC 3.5.1.4), encoded by MAGs_co_1366_fna16_3213_1777.